One subsystem of 1055531.3 (emmamglass/PATHGENN), a genome-scale metabolic model of Helicobacter pylori Aklavik117: 10 reactions and 9 genes.
The model file names no subsystems; reactions are grouped by the subsystem or pathway that their identifiers have in BiGG, VMH, KEGG or MetaCyc, so a group may be only a fragment of its pathway.
Gene identifiers with a prefix, such as hpya:HPAKL117_04050, appear to be sequence matches in KEGG and can belong to other species.

reaction | equation | compartment | EC | gene rule | PMID
Hydroxymethylpyrimidine Kinase (Phosphorylating) | Toxopyrimidine + ATP <=> ADP + H+ + 4-Amino-5-phosphomethyl-2-methylpyrimidine | cytosol | 2.7.1.49 | hpya:HPAKL117_04050 | -
Hydroxymethylpyrimidine Phosphokinase | 4-Amino-5-phosphomethyl-2-methylpyrimidine + ATP <=> 4-Amino-2-methyl-5-diphosphomethylpyrimidine + ADP | cytosol | 2.7.4.7 | hpya:HPAKL117_04050 | -
Tmp-Ppase | H+ + 4-Methyl-5--2-phosphoethyl-thiazole + 4-Amino-2-methyl-5-diphosphomethylpyrimidine <=> PPi + Thiamine phosphate | cytosol | 2.5.1.3 | hpya:HPAKL117_04045 | -
Rxnqt-4191.D | Thiamine phosphate + H2O => Thiamin + Phosphate + H+ | cytosol | 3.1.3.-, 3.1.3.100, 3.1.3.2 | psuu:Psuf_007680 or far:ABE41_002295 | -
Thiamine Pyrophosphokinase | ATP + Thiamin <=> AMP + TPP + H+ | cytosol | 2.7.6.2 | hpya:HPAKL117_06125 | -
Thiamin Diphosphate Phosphohydrolase | TPP + H2O <=> Phosphate + H+ + Thiamine phosphate | cytosol | 3.6.1.15 | psuu:Psuf_007680 or far:ABE41_002295 | -
ATP:thiamin-phosphate phosphotransferase | ATP + Thiamine phosphate => ADP + TPP | cytosol | 2.7.4.16 | vdn:NCTC11831_00854 | -
Hydroxyethylthiazole Kinase | 4-Methyl-5--2-hydroxyethyl-thiazole + ATP <=> 4-Methyl-5--2-phosphoethyl-thiazole + ADP + H+ | cytosol | 2.7.1.50 | hpya:HPAKL117_04055 | -
Thiamin Hydrolase | Toxopyrimidine + 4-Methyl-5--2-hydroxyethyl-thiazole => H2O + Thiamin | cytosol | 3.5.99.2 | hpya:HPAKL117_06115 | -
1-Deoxy-D-Xylulose-5-Phosphate Synthase | Pyruvate + H+ + Glyceraldehyde3-phosphate => CO2 + 1-deoxy-D-xylulose5-phosphate | cytosol | 2.2.1.7 | hpya:HPAKL117_01715 | -

Genes: hpya:HPAKL117_04050, psuu:Psuf_007680, far:ABE41_002295, hpya:HPAKL117_04055, hpya:HPAKL117_06115, hpya:HPAKL117_06125, vdn:NCTC11831_00854, hpya:HPAKL117_01715, hpya:HPAKL117_04045

Subsystem: Thiamine metabolism